One subsystem of Ec_iAF1260 (abdoudesouki/ccFBApy), a genome-scale metabolic model of Escherichia coli str. K-12 substr. MG1655: 227 reactions and 22 genes (part 2 of 2).
The model file names no subsystems; reactions are grouped by the subsystem or pathway that their identifiers have in BiGG, VMH, KEGG or MetaCyc, so a group may be only a fragment of its pathway.

- ATP + 2 Acyl sn glycero 3 phosphoethanolamine n C180 + octadecanoate n C180 -> AMP + Diphosphate + phosphatidylethanolamine dioctadecanoyl n C180 in the cytosol. 2 acyl glycerophospho ethanolamine acyltransferase n C180 (EC 2.3.1.40), encoded by aas [b2836].
- ATP + octadecanoate n C180 + 2 Acyl sn glycero 3 phosphoglycerol n C180 -> AMP + Diphosphate + Phosphatidylglycerol dioctadecanoyl n C180 in the cytosol. 2 acyl glycerophospho glycerol acyltransferase n C180, encoded by aas [b2836].
- H2O + 2 octadec 11 enoyl sn glycerol 3 phosphate -> 2 H + octadecenoate n C181 + Glycerol 3 phosphate in the cytosol. Lysophospholipase L2 2 acylglycerophosphotidate n C181, encoded by pldB [b3825].
- ATP + 2 Acyl sn glycero 3 phosphoethanolamine n C181 + octadecenoate n C181 -> AMP + Diphosphate + phosphatidylethanolamine dioctadec 11 enoyl n C181 in the cytosol. 2 acyl glycerophospho ethanolamine acyltransferase n C181, encoded by aas [b2836].
- ATP + octadecenoate n C181 + 2 Acyl sn glycero 3 phosphoglycerol n C181 -> AMP + Diphosphate + Phosphatidylglycerol dioctadec 11 enoyl n C181 in the cytosol. 2 acyl glycerophospho glycerol acyltransferase n C181, encoded by aas [b2836].
- H2O + 2 Acyl sn glycero 3 phosphoethanolamine n C120 -> H + Dodecanoate n C120 + sn Glycero 3 phosphoethanolamine in the cytosol. Lysophospholipase L2 2 acylglycerophosphoethanolamine n C120, encoded by pldB [b3825].
- H2O + 2 Acyl sn glycero 3 phosphoethanolamine n C140 -> H + tetradecanoate n C140 + sn Glycero 3 phosphoethanolamine in the cytosol. Lysophospholipase L2 2 acylglycerophosphoethanolamine n C140, encoded by pldB [b3825].
- H2O + 2 Acyl sn glycero 3 phosphoethanolamine n C141 -> H + tetradecenoate n C141 + sn Glycero 3 phosphoethanolamine in the cytosol. Lysophospholipase L2 2 acylglycerophosphoethanolamine n C141, encoded by pldB [b3825].
- H2O + 2 Acyl sn glycero 3 phosphoethanolamine n C160 -> H + Hexadecanoate n C160 + sn Glycero 3 phosphoethanolamine in the cytosol. Lysophospholipase L2 2 acylglycerophosphoethanolamine n C160 (EC 3.1.1.5), encoded by pldB [b3825].
- H2O + 2 Acyl sn glycero 3 phosphoethanolamine n C161 -> H + Hexadecenoate n C161 + sn Glycero 3 phosphoethanolamine in the cytosol. Lysophospholipase L2 2 acylglycerophosphoethanolamine n C161, encoded by pldB [b3825].
- H2O + 2 Acyl sn glycero 3 phosphoethanolamine n C180 -> H + octadecanoate n C180 + sn Glycero 3 phosphoethanolamine in the cytosol. Lysophospholipase L2 2 acylglycerophosphoethanolamine n C180 (EC 3.1.1.5), encoded by pldB [b3825].
- H2O + 2 Acyl sn glycero 3 phosphoethanolamine n C181 -> H + octadecenoate n C181 + sn Glycero 3 phosphoethanolamine in the cytosol. Lysophospholipase L2 2 acylglycerophosphoethanolamine n C181, encoded by pldB [b3825].
- H2O + 2 Acyl sn glycero 3 phosphoglycerol n C120 -> H + Dodecanoate n C120 + Glycerophosphoglycerol in the cytosol. Lysophospholipase L2 2 acylglycerophosphoglycerol n C120, encoded by pldB [b3825].
- H2O + 2 Acyl sn glycero 3 phosphoglycerol n C140 -> H + tetradecanoate n C140 + Glycerophosphoglycerol in the cytosol. Lysophospholipase L2 2 acylglycerophosphoglycerol n C140, encoded by pldB [b3825].
- H2O + 2 Acyl sn glycero 3 phosphoglycerol n C141 -> H + tetradecenoate n C141 + Glycerophosphoglycerol in the cytosol. Lysophospholipase L2 2 acylglycerophosphoglycerol n C141, encoded by pldB [b3825].
- H2O + 2 Acyl sn glycero 3 phosphoglycerol n C160 -> H + Hexadecanoate n C160 + Glycerophosphoglycerol in the cytosol. Lysophospholipase L2 2 acylglycerophosphoglycerol n C160, encoded by pldB [b3825].
- H2O + 2 Acyl sn glycero 3 phosphoglycerol n C161 -> H + Hexadecenoate n C161 + Glycerophosphoglycerol in the cytosol. Lysophospholipase L2 2 acylglycerophosphoglycerol n C161, encoded by pldB [b3825].
- H2O + 2 Acyl sn glycero 3 phosphoglycerol n C180 -> H + octadecanoate n C180 + Glycerophosphoglycerol in the cytosol. Lysophospholipase L2 2 acylglycerophosphoglycerol n C180, encoded by pldB [b3825].
- H2O + 2 Acyl sn glycero 3 phosphoglycerol n C181 -> H + octadecenoate n C181 + Glycerophosphoglycerol in the cytosol. Lysophospholipase L2 2 acylglycerophosphoglycerol n C181, encoded by pldB [b3825].
- H2O + Phosphatidylglycerophosphate didodecanoyl n C120 -> Phosphate + Phosphatidylglycerol didodecanoyl n C120 in the periplasm. phosphatidylglycerol phosphate phosphatase periplasm n C140 (EC 3.1.3.27), encoded by pgpB [b1278] or pgpA [b0418].
- 2 Phosphatidylglycerol didodecanoyl n C120 <-> cardiolipin tetradodecanoyl n C120 + Glycerol in the periplasm. cardiolipin synthase periplasmic n C120, encoded by clsA [b1249] or clsB [b0789].
- H2O + cardiolipin tetradodecanoyl n C120 -> H + 1 2 didodecanoyl sn glycerol 3 phosphate + Phosphatidylglycerol didodecanoyl n C120 in the periplasm. cardiolipin hydrolase periplasm n C120, no gene assigned.
- H2O + 1 2 didodecanoyl sn glycerol 3 phosphate -> 1 2 Diacyl sn glycerol didodecanoyl n C120 + Phosphate in the periplasm. Phosphatidate phosphatase periplasmic n C120, encoded by pgpB [b1278].
- H2O + 1 2 didodecanoyl sn glycerol 3 phosphate -> 2 dodecanoyl sn glycerol 3 phosphate + Dodecanoate n C120 in the periplasm. Phospholipase A1 phosphatidate n C120 periplasm (EC 3.1.1.32), encoded by pldA [b3821].
- H2O + 1 2 didodecanoyl sn glycerol 3 phosphate -> H + Dodecanoate n C120 + 1 dodecanoyl sn glycerol 3 phosphate in the periplasm. Phospholipase A2 phosphatidate n C120 periplasm (EC 3.1.1.4), encoded by pldA [b3821].
- H2O + 1 dodecanoyl sn glycerol 3 phosphate -> H + Dodecanoate n C120 + Glycerol 3 phosphate in the periplasm. Lysophospholipase L1 2 acylglycerophosphotidate n C120 periplasm (EC 3.1.1.5), encoded by tesA [b0494].
- H2O + Phosphatidylglycerol didodecanoyl n C120 -> H + 2 Acyl sn glycero 3 phosphoglycerol n C120 + Dodecanoate n C120 in the periplasm. Phospholipase A1 phosphatidylglycerol n C120 periplasm, encoded by pldA [b3821].
- H2O + Phosphatidylglycerol didodecanoyl n C120 -> H + Dodecanoate n C120 + 1 Acyl sn glycero 3 phosphoglycerol n C120 in the periplasm. Phospholipase A2 phosphatidylglycerol n C120 periplasm, encoded by pldA [b3821].
- H2O + 1 Acyl sn glycero 3 phosphoglycerol n C120 -> H + Dodecanoate n C120 + Glycerophosphoglycerol in the periplasm. Lysophospholipase L1 2 acylglycerophosphoglycerol n C120 periplasm, encoded by tesA [b0494].
- H2O + Glycerophosphoglycerol -> H + Glycerol + Glycerol 3 phosphate in the periplasm. Glycerophosphodiester phosphodiesterase Glycerophosphoglycerol (EC 3.1.4.46), encoded by glpQ [b2239].
- 2 Phosphatidylglycerol ditetradecanoyl n C140 <-> cardiolipin tetratetradecanoyl n C140 + Glycerol in the periplasm. cardiolipin synthase periplasmic n C140, encoded by clsA [b1249] or clsB [b0789].
- H2O + cardiolipin tetratetradecanoyl n C140 -> H + 1 2 ditetradecanoyl sn glycerol 3 phosphate + Phosphatidylglycerol ditetradecanoyl n C140 in the periplasm. cardiolipin hydrolase periplasm n C140, no gene assigned.
- H2O + 1 2 ditetradecanoyl sn glycerol 3 phosphate -> 1 2 Diacyl sn glycerol ditetradecanoyl n C140 + Phosphate in the periplasm. Phosphatidate phosphatase periplasmic n C140, encoded by pgpB [b1278].
- H2O + 1 2 ditetradecanoyl sn glycerol 3 phosphate -> 2 tetradecanoyl sn glycerol 3 phosphate + tetradecanoate n C140 in the periplasm. Phospholipase A1 phosphatidate n C140 periplasm (EC 3.1.1.32), encoded by pldA [b3821].
- H2O + 1 2 ditetradecanoyl sn glycerol 3 phosphate -> H + tetradecanoate n C140 + 1 tetradecanoyl sn glycerol 3 phosphate in the periplasm. Phospholipase A2 phosphatidate n C140 periplasm (EC 3.1.1.4), encoded by pldA [b3821].
- H2O + 1 tetradecanoyl sn glycerol 3 phosphate -> H + tetradecanoate n C140 + Glycerol 3 phosphate in the periplasm. Lysophospholipase L1 2 acylglycerophosphotidate n C140 periplasm (EC 3.1.1.5), encoded by tesA [b0494].
- H2O + Phosphatidylglycerol ditetradecanoyl n C140 -> H + 2 Acyl sn glycero 3 phosphoglycerol n C140 + tetradecanoate n C140 in the periplasm. Phospholipase A1 phosphatidylglycerol n C140 periplasm, encoded by pldA [b3821].
- H2O + Phosphatidylglycerol ditetradecanoyl n C140 -> H + tetradecanoate n C140 + 1 Acyl sn glycero 3 phosphoglycerol n C140 in the periplasm. Phospholipase A2 phosphatidylglycerol n C140 periplasm, encoded by pldA [b3821].
- H2O + 1 Acyl sn glycero 3 phosphoglycerol n C140 -> H + tetradecanoate n C140 + Glycerophosphoglycerol in the periplasm. Lysophospholipase L1 2 acylglycerophosphoglycerol n C140 periplasm, encoded by tesA [b0494].
- 2 Phosphatidylglycerol ditetradec 7 enoyl n C141 <-> cardiolipin tetratetradec 7 enoyl n C141 + Glycerol in the periplasm. cardiolipin synthase periplasmic n C141, encoded by clsA [b1249] or clsB [b0789].
- H2O + cardiolipin tetratetradec 7 enoyl n C141 -> H + 1 2 ditetradec 7 enoyl sn glycerol 3 phosphate + Phosphatidylglycerol ditetradec 7 enoyl n C141 in the periplasm. cardiolipin hydrolase periplasm n C141, no gene assigned.
- H2O + 1 2 ditetradec 7 enoyl sn glycerol 3 phosphate -> 1 2 Diacyl sn glycerol ditetradec 7 enoyl n C141 + Phosphate in the periplasm. Phosphatidate phosphatase periplasmic n C141, encoded by pgpB [b1278].
- H2O + 1 2 ditetradec 7 enoyl sn glycerol 3 phosphate -> 2 tetradec 7 enoyl sn glycerol 3 phosphate + tetradecenoate n C141 in the periplasm. Phospholipase A1 phosphatidate n C141 periplasm (EC 3.1.1.32), encoded by pldA [b3821].
- H2O + 1 2 ditetradec 7 enoyl sn glycerol 3 phosphate -> H + tetradecenoate n C141 + 1 tetradec 7 enoyl sn glycerol 3 phosphate in the periplasm. Phospholipase A2 phosphatidate n C141 periplasm (EC 3.1.1.4), encoded by pldA [b3821].
- H2O + 1 tetradec 7 enoyl sn glycerol 3 phosphate -> H + tetradecenoate n C141 + Glycerol 3 phosphate in the periplasm. Lysophospholipase L1 2 acylglycerophosphotidate n C141 periplasm (EC 3.1.1.5), encoded by tesA [b0494].
- H2O + Phosphatidylglycerol ditetradec 7 enoyl n C141 -> H + 2 Acyl sn glycero 3 phosphoglycerol n C141 + tetradecenoate n C141 in the periplasm. Phospholipase A1 phosphatidylglycerol n C141 periplasm, encoded by pldA [b3821].
- H2O + Phosphatidylglycerol ditetradec 7 enoyl n C141 -> H + tetradecenoate n C141 + 1 Acyl sn glycero 3 phosphoglycerol n C141 in the periplasm. Phospholipase A2 phosphatidylglycerol n C141 periplasm, encoded by pldA [b3821].
- H2O + 1 Acyl sn glycero 3 phosphoglycerol n C141 -> H + tetradecenoate n C141 + Glycerophosphoglycerol in the periplasm. Lysophospholipase L1 2 acylglycerophosphoglycerol n C141 periplasm, encoded by tesA [b0494].
- 2 Phosphatidylglycerol dihexadecanoyl n C160 <-> cardiolipin tetrahexadecanoyl n C160 + Glycerol in the periplasm. cardiolipin synthase periplasmic n C160, encoded by clsA [b1249] or clsB [b0789].
- H2O + cardiolipin tetrahexadecanoyl n C160 -> H + Phosphatidylglycerol dihexadecanoyl n C160 + 1 2 dihexadecanoyl sn glycerol 3 phosphate in the periplasm. cardiolipin hydrolase periplasm n C160, no gene assigned.
- H2O + 1 2 dihexadecanoyl sn glycerol 3 phosphate -> 1 2 Diacyl sn glycerol dihexadecanoyl n C160 + Phosphate in the periplasm. Phosphatidate phosphatase periplasmic n C160 (EC 3.1.3.4), encoded by pgpB [b1278].
- H2O + 1 2 dihexadecanoyl sn glycerol 3 phosphate -> 2 hexadecanoyl sn glycerol 3 phosphate + Hexadecanoate n C160 in the periplasm. Phospholipase A1 phosphatidate n C160 periplasm (EC 3.1.1.32), encoded by pldA [b3821].
- H2O + 1 2 dihexadecanoyl sn glycerol 3 phosphate -> H + Hexadecanoate n C160 + 1 hexadecanoyl sn glycerol 3 phosphate in the periplasm. Phospholipase A2 phosphatidate n C160 periplasm (EC 3.1.1.4), encoded by pldA [b3821].
- H2O + 1 hexadecanoyl sn glycerol 3 phosphate -> H + Hexadecanoate n C160 + Glycerol 3 phosphate in the periplasm. Lysophospholipase L1 2 acylglycerophosphotidate n C160 periplasm (EC 3.1.1.5), encoded by tesA [b0494].
- applipoprotein + Phosphatidylglycerol dihexadecanoyl n C160 -> 2 Acyl sn glycero 3 phosphoglycerol n C160 + lipoprotein in the periplasm. apolipoprotein N acyltransferase phosphatidylglycerol periplasm, encoded by lnt [b0657] and lpp [b1677].
- H2O + Phosphatidylglycerol dihexadecanoyl n C160 -> H + 2 Acyl sn glycero 3 phosphoglycerol n C160 + Hexadecanoate n C160 in the periplasm. Phospholipase A1 phosphatidylglycerol n C160 periplasm, encoded by pldA [b3821].
- H2O + Phosphatidylglycerol dihexadecanoyl n C160 -> H + Hexadecanoate n C160 + 1 Acyl sn glycero 3 phosphoglycerol n C160 in the periplasm. Phospholipase A2 phosphatidylglycerol n C160 periplasm, encoded by pldA [b3821].
- H2O + 1 Acyl sn glycero 3 phosphoglycerol n C160 -> H + Hexadecanoate n C160 + Glycerophosphoglycerol in the periplasm. Lysophospholipase L1 2 acylglycerophosphoglycerol n C160 periplasm, encoded by tesA [b0494].
- 2 Phosphatidylglycerol dihexadec 9 enoyl n C161 <-> cardiolipin tetrahexadec 9 enoyl n C161 + Glycerol in the periplasm. cardiolipin synthase periplasmic n C161, encoded by clsA [b1249] or clsB [b0789].
- H2O + cardiolipin tetrahexadec 9 enoyl n C161 -> H + 1 2 dihexadec 9 enoyl sn glycerol 3 phosphate + Phosphatidylglycerol dihexadec 9 enoyl n C161 in the periplasm. cardiolipin hydrolase periplasm n C161, no gene assigned.
- H2O + 1 2 dihexadec 9 enoyl sn glycerol 3 phosphate -> 1 2 Diacyl sn glycerol dihexadec 9 enoyl n C161 + Phosphate in the periplasm. Phosphatidate phosphatase periplasmic n C161, encoded by pgpB [b1278].
- H2O + 1 2 dihexadec 9 enoyl sn glycerol 3 phosphate -> 2 hexadec 9 enoyl sn glycerol 3 phosphate + Hexadecenoate n C161 in the periplasm. Phospholipase A1 phosphatidate n C161 periplasm, encoded by pldA [b3821].
- H2O + 1 2 dihexadec 9 enoyl sn glycerol 3 phosphate -> H + Hexadecenoate n C161 + 1 hexadec 9 enoyl sn glycerol 3 phosphate in the periplasm. Phospholipase A2 phosphatidate n C161 periplasm, encoded by pldA [b3821].
- H2O + 1 hexadec 9 enoyl sn glycerol 3 phosphate -> H + Hexadecenoate n C161 + Glycerol 3 phosphate in the periplasm. Lysophospholipase L1 2 acylglycerophosphotidate n C161 periplasm, encoded by tesA [b0494].
- H2O + Phosphatidylglycerol dihexadec 9 enoyl n C161 -> H + 2 Acyl sn glycero 3 phosphoglycerol n C161 + Hexadecenoate n C161 in the periplasm. Phospholipase A1 phosphatidylglycerol n C161 periplasm, encoded by pldA [b3821].
- H2O + Phosphatidylglycerol dihexadec 9 enoyl n C161 -> H + Hexadecenoate n C161 + 1 Acyl sn glycero 3 phosphoglycerol n C161 in the periplasm. Phospholipase A2 phosphatidylglycerol n C161 periplasm, encoded by pldA [b3821].
- H2O + 1 Acyl sn glycero 3 phosphoglycerol n C161 -> H + Hexadecenoate n C161 + Glycerophosphoglycerol in the periplasm. Lysophospholipase L1 2 acylglycerophosphoglycerol n C161 periplasm, encoded by tesA [b0494].
- 2 Phosphatidylglycerol dioctadecanoyl n C180 <-> cardiolipin tetraoctadecanoyl n C180 + Glycerol in the periplasm. cardiolipin synthase periplasmic n C180, encoded by clsA [b1249] or clsB [b0789].
- H2O + cardiolipin tetraoctadecanoyl n C180 -> H + 1 2 dioctadecanoyl sn glycerol 3 phosphate + Phosphatidylglycerol dioctadecanoyl n C180 in the periplasm. cardiolipin hydrolase periplasm n C180, no gene assigned.
- H2O + 1 2 dioctadecanoyl sn glycerol 3 phosphate -> 1 2 Diacyl sn glycerol dioctadecanoyl n C180 + Phosphate in the periplasm. Phosphatidate phosphatase periplasmic n C180, encoded by pgpB [b1278].
- H2O + 1 2 dioctadecanoyl sn glycerol 3 phosphate -> 2 octadecanoyl sn glycerol 3 phosphate + octadecanoate n C180 in the periplasm. Phospholipase A1 phosphatidate n C180 periplasm (EC 3.1.1.32), encoded by pldA [b3821].
- H2O + 1 2 dioctadecanoyl sn glycerol 3 phosphate -> H + octadecanoate n C180 + 1 octadecanoyl sn glycerol 3 phosphate in the periplasm. Phospholipase A2 phosphatidate n C180 periplasm (EC 3.1.1.4), encoded by pldA [b3821].
- H2O + 1 octadecanoyl sn glycerol 3 phosphate -> H + octadecanoate n C180 + Glycerol 3 phosphate in the periplasm. Lysophospholipase L1 2 acylglycerophosphotidate n C180 periplasm (EC 3.1.1.5), encoded by tesA [b0494].
- H2O + Phosphatidylglycerol dioctadecanoyl n C180 -> H + 2 Acyl sn glycero 3 phosphoglycerol n C180 + octadecanoate n C180 in the periplasm. Phospholipase A1 phosphatidylglycerol n C180 periplasm, encoded by pldA [b3821].
- H2O + Phosphatidylglycerol dioctadecanoyl n C180 -> H + octadecanoate n C180 + 1 Acyl sn glycero 3 phosphoglycerol n C180 in the periplasm. Phospholipase A2 phosphatidylglycerol n C180 periplasm, encoded by pldA [b3821].
- H2O + 1 Acyl sn glycero 3 phosphoglycerol n C180 -> H + octadecanoate n C180 + Glycerophosphoglycerol in the periplasm. Lysophospholipase L1 2 acylglycerophosphoglycerol n C180 periplasm, encoded by tesA [b0494].
- 2 Phosphatidylglycerol dioctadec 11 enoyl n C181 <-> cardiolipin tetraoctadec 11 enoyl n C181 + Glycerol in the periplasm. cardiolipin synthase periplasmic n C181, encoded by clsA [b1249] or clsB [b0789].
- H2O + cardiolipin tetraoctadec 11 enoyl n C181 -> H + 1 2 dioctadec 11 enoyl sn glycerol 3 phosphate + Phosphatidylglycerol dioctadec 11 enoyl n C181 in the periplasm. cardiolipin hydrolase periplasm n C181, no gene assigned.
- H2O + 1 2 dioctadec 11 enoyl sn glycerol 3 phosphate -> 1 2 Diacyl sn glycerol dioctadec 11 enoyl n C181 + Phosphate in the periplasm. Phosphatidate phosphatase periplasmic n C181, encoded by pgpB [b1278].
- H2O + 1 2 dioctadec 11 enoyl sn glycerol 3 phosphate -> 2 octadec 11 enoyl sn glycerol 3 phosphate + octadecenoate n C181 in the periplasm. Phospholipase A1 phosphatidate n C181 periplasm, encoded by pldA [b3821].
- H2O + 1 2 dioctadec 11 enoyl sn glycerol 3 phosphate -> H + octadecenoate n C181 + 1 octadec 11 enoyl sn glycerol 3 phosphate in the periplasm. Phospholipase A2 phosphatidate n C181 periplasm, encoded by pldA [b3821].
- H2O + 1 octadec 11 enoyl sn glycerol 3 phosphate -> H + octadecenoate n C181 + Glycerol 3 phosphate in the periplasm. Lysophospholipase L1 2 acylglycerophosphotidate n C181 periplasm, encoded by tesA [b0494].
- H2O + Phosphatidylglycerol dioctadec 11 enoyl n C181 -> H + 2 Acyl sn glycero 3 phosphoglycerol n C181 + octadecenoate n C181 in the periplasm. Phospholipase A1 phosphatidylglycerol n C181 periplasm, encoded by pldA [b3821].
- H2O + Phosphatidylglycerol dioctadec 11 enoyl n C181 -> H + octadecenoate n C181 + 1 Acyl sn glycero 3 phosphoglycerol n C181 in the periplasm. Phospholipase A2 phosphatidylglycerol n C181 periplasm, encoded by pldA [b3821].
- H2O + 1 Acyl sn glycero 3 phosphoglycerol n C181 -> H + octadecenoate n C181 + Glycerophosphoglycerol in the periplasm. Lysophospholipase L1 2 acylglycerophosphoglycerol n C181 periplasm, encoded by tesA [b0494].
- H2O + Phosphatidylglycerophosphate ditetradecanoyl n C140 -> Phosphate + Phosphatidylglycerol ditetradecanoyl n C140 in the periplasm. phosphatidylglycerol phosphate phosphatase periplasm n C140, encoded by pgpB [b1278] or pgpA [b0418].
- H2O + Phosphatidylglycerophosphate ditetradec 7 enoyl n C141 -> Phosphate + Phosphatidylglycerol ditetradec 7 enoyl n C141 in the periplasm. phosphatidylglycerol phosphate phosphatase periplasm n C141, encoded by pgpA [b0418] or pgpB [b1278].
- H2O + Phosphatidylglycerophosphate dihexadecanoyl n C160 -> Phosphate + Phosphatidylglycerol dihexadecanoyl n C160 in the periplasm. phosphatidylglycerol phosphate phosphatase periplasm n C160 (EC 3.1.3.27), encoded by pgpA [b0418] or pgpB [b1278].
- H2O + Phosphatidylglycerophosphate dihexadec 9 enoyl n C161 -> Phosphate + Phosphatidylglycerol dihexadec 9 enoyl n C161 in the periplasm. phosphatidylglycerol phosphate phosphatase periplasm n C161 (EC 3.1.3.27), encoded by pgpB [b1278] or pgpA [b0418].
- H2O + Phosphatidylglycerophosphate dioctadecanoyl n C180 -> Phosphate + Phosphatidylglycerol dioctadecanoyl n C180 in the periplasm. phosphatidylglycerol phosphate phosphatase periplasm n C180 (EC 3.1.3.27), encoded by pgpB [b1278] or pgpA [b0418].
- H2O + Phosphatidylglycerophosphate dioctadec 11 enoyl n C181 -> Phosphate + Phosphatidylglycerol dioctadec 11 enoyl n C181 in the periplasm. phosphatidylglycerol phosphate phosphatase periplasm n C181 (EC 3.1.3.27), encoded by pgpA [b0418] or pgpB [b1278].
- H2O + phosphatidylethanolamine didodecanoyl n C120 -> H + 2 Acyl sn glycero 3 phosphoethanolamine n C120 + Dodecanoate n C120 in the periplasm. Phospholipase A1 phosphatidylethanolamine n C120 periplasm, encoded by pldA [b3821].
- H2O + phosphatidylethanolamine ditetradecanoyl n C140 -> H + 2 Acyl sn glycero 3 phosphoethanolamine n C140 + tetradecanoate n C140 in the periplasm. Phospholipase A1 phosphatidylethanolamine n C140 periplasm, encoded by pldA [b3821].
- H2O + phosphatidylethanolamine ditetradec 7 enoyl n C141 -> H + 2 Acyl sn glycero 3 phosphoethanolamine n C141 + tetradecenoate n C141 in the periplasm. Phospholipase A1 phosphatidylethanolamine n C141 periplasm, encoded by pldA [b3821].
- H2O + phosphatidylethanolamine dihexadecanoyl n C160 -> H + 2 Acyl sn glycero 3 phosphoethanolamine n C160 + Hexadecanoate n C160 in the periplasm. Phospholipase A1 phosphatidylethanolamine n C160 periplasm (EC 3.1.1.32), encoded by pldA [b3821].
- H2O + phosphatidylethanolamine dihexadec 9enoyl n C161 -> H + 2 Acyl sn glycero 3 phosphoethanolamine n C161 + Hexadecenoate n C161 in the periplasm. Phospholipase A1 phosphatidylethanolamine n C161 periplasm, encoded by pldA [b3821].
- H2O + phosphatidylethanolamine dioctadecanoyl n C180 -> H + 2 Acyl sn glycero 3 phosphoethanolamine n C180 + octadecanoate n C180 in the periplasm. Phospholipase A1 phosphatidylethanolamine n C180 periplasm (EC 3.1.1.32), encoded by pldA [b3821].
- H2O + phosphatidylethanolamine dioctadec 11 enoyl n C181 -> H + 2 Acyl sn glycero 3 phosphoethanolamine n C181 + octadecenoate n C181 in the periplasm. Phospholipase A1 phosphatidylethanolamine n C181 periplasm, encoded by pldA [b3821].
- H2O + phosphatidylethanolamine didodecanoyl n C120 -> H + Dodecanoate n C120 + 1 Acyl sn glycero 3 phosphoethanolamine n C120 in the periplasm. Phospholipase A2 phosphatidylethanolamine n C120 periplasm, encoded by pldA [b3821].
- H2O + 1 Acyl sn glycero 3 phosphoethanolamine n C120 -> H + Dodecanoate n C120 + sn Glycero 3 phosphoethanolamine in the periplasm. Lysophospholipase L1 2 acylglycerophosphoethanolamine n C120 periplasm, encoded by tesA [b0494].
- H2O + sn Glycero 3 phosphoethanolamine -> H + Ethanolamine + Glycerol 3 phosphate in the periplasm. Glycerophosphodiester phosphodiesterase Glycerophosphoethanolamine (EC 3.1.4.2, 3.1.4.46), encoded by glpQ [b2239].
- H2O + phosphatidylethanolamine ditetradecanoyl n C140 -> H + tetradecanoate n C140 + 1 Acyl sn glycero 3 phosphoethanolamine n C140 in the periplasm. Phospholipase A2 phosphatidylethanolamine n C140 periplasm, encoded by pldA [b3821].
- H2O + 1 Acyl sn glycero 3 phosphoethanolamine n C140 -> H + tetradecanoate n C140 + sn Glycero 3 phosphoethanolamine in the periplasm. Lysophospholipase L1 2 acylglycerophosphoethanolamine n C140 periplasm, encoded by tesA [b0494].
- H2O + phosphatidylethanolamine ditetradec 7 enoyl n C141 -> H + tetradecenoate n C141 + 1 Acyl sn glycero 3 phosphoethanolamine n C141 in the periplasm. Phospholipase A2 phosphatidylethanolamine n C141 periplasm, encoded by pldA [b3821].
- H2O + 1 Acyl sn glycero 3 phosphoethanolamine n C141 -> H + tetradecenoate n C141 + sn Glycero 3 phosphoethanolamine in the periplasm. Lysophospholipase L1 2 acylglycerophosphoethanolamine n C141 periplasm, encoded by tesA [b0494].
- H2O + phosphatidylethanolamine dihexadecanoyl n C160 -> H + Hexadecanoate n C160 + 1 Acyl sn glycero 3 phosphoethanolamine n C160 in the periplasm. Phospholipase A2 phosphatidylethanolamine n C160 periplasm, encoded by pldA [b3821].
- H2O + 1 Acyl sn glycero 3 phosphoethanolamine n C160 -> H + Hexadecanoate n C160 + sn Glycero 3 phosphoethanolamine in the periplasm. Lysophospholipase L1 2 acylglycerophosphoethanolamine n C160 periplasm, encoded by tesA [b0494].
- H2O + phosphatidylethanolamine dihexadec 9enoyl n C161 -> H + Hexadecenoate n C161 + 1 Acyl sn glycero 3 phosphoethanolamine n C161 in the periplasm. Phospholipase A2 phosphatidylethanolamine n C161 periplasm, encoded by pldA [b3821].
- H2O + 1 Acyl sn glycero 3 phosphoethanolamine n C161 -> H + Hexadecenoate n C161 + sn Glycero 3 phosphoethanolamine in the periplasm. Lysophospholipase L1 2 acylglycerophosphoethanolamine n C161 periplasm, encoded by tesA [b0494].
- H2O + phosphatidylethanolamine dioctadecanoyl n C180 -> H + octadecanoate n C180 + 1 Acyl sn glycero 3 phosphoethanolamine n C180 in the periplasm. Phospholipase A2 phosphatidylethanolamine n C180 periplasm, encoded by pldA [b3821].
- H2O + 1 Acyl sn glycero 3 phosphoethanolamine n C180 -> H + octadecanoate n C180 + sn Glycero 3 phosphoethanolamine in the periplasm. Lysophospholipase L1 2 acylglycerophosphoethanolamine n C180 periplasm, encoded by tesA [b0494].
- H2O + phosphatidylethanolamine dioctadec 11 enoyl n C181 -> H + octadecenoate n C181 + 1 Acyl sn glycero 3 phosphoethanolamine n C181 in the periplasm. Phospholipase A2 phosphatidylethanolamine n C181 periplasm, encoded by pldA [b3821].
- H2O + 1 Acyl sn glycero 3 phosphoethanolamine n C181 -> H + octadecenoate n C181 + sn Glycero 3 phosphoethanolamine in the periplasm. Lysophospholipase L1 2 acylglycerophosphoethanolamine n C181 periplasm, encoded by tesA [b0494].

Subsystem: Glycerophospholipid metabolism